# Metabolic pathways - Acetobacter pasteurianus IFO 3283-01-42C (part 5 of 7)
KEGG pathway apw01100
Organism: Acetobacter pasteurianus IFO 3283-01-42C (Prokaryotes > Bacteria > Alphaproteobacteria > Acetobacter)
Genes are placed on KEGG's reference pathway by orthology. The organism may not use every step.

Further reactions:
  1D-myo-Inositol 3-phosphate <=> myo-Inositol. 1D-myo-Inositol 3-phosphate + H2O <=> myo-Inositol + Orthophosphate (R01187, EC 3.1.3.25). Catalysed by myo-inositol-1(or 4)-monophosphatase: APA42C_11700, APA42C_17820.
  N4-Acetylaminobutanal <=> 4-Acetamidobutanoate. N4-Acetylaminobutanal + NAD+ + H2O <=> 4-Acetamidobutanoate + NADH + H+ (R05050, EC 1.2.1.3). Catalysed by aldehyde dehydrogenase (NAD+): APA42C_20430.
  gamma-Glutamyl-gamma-aminobutyraldehyde <=> 4-(L-gamma-Glutamylamino)butanoate. gamma-Glutamyl-gamma-aminobutyraldehyde + NAD+ + H2O <=> 4-(L-gamma-Glutamylamino)butanoate + NADH + H+ (R07417, EC 1.2.1.99). Catalysed by 4-(gamma-glutamylamino)butanal dehydrogenase: APA42C_42000.
  gamma-Glutamyl-gamma-aminobutyraldehyde <=> 4-(L-gamma-Glutamylamino)butanoate. gamma-Glutamyl-gamma-aminobutyraldehyde + NADP+ + H2O <=> 4-(L-gamma-Glutamylamino)butanoate + NADPH + H+ (R07418, EC 1.2.1.99). Catalysed by 4-(gamma-glutamylamino)butanal dehydrogenase: APA42C_42000.
  5-Hydroxy-L-tryptophan <=> Serotonin. 5-Hydroxy-L-tryptophan <=> Serotonin + CO2 (R02701, EC 4.1.1.28). Catalysed by aromatic-L-amino-acid/L-tryptophan decarboxylase: APA42C_11090.
  3,4-Dihydroxy-L-phenylalanine <=> Dopamine. 3,4-Dihydroxy-L-phenylalanine <=> Dopamine + CO2 (R02080, EC 4.1.1.28). Catalysed by aromatic-L-amino-acid/L-tryptophan decarboxylase: APA42C_11090.
  1-Acyl-sn-glycerol 3-phosphate <=> Phosphatidate. Phosphatidate + CoA <=> 1-Acyl-sn-glycerol 3-phosphate + Acyl-CoA (R02241, EC 2.3.1.51). Catalysed by 1-acyl-sn-glycerol-3-phosphate acyltransferase: APA42C_07720.
  2,5-Dioxopentanoate <=> 2-Oxoglutarate. 2,5-Dioxopentanoate + NADP+ + H2O <=> 2-Oxoglutarate + NADPH + H+ (R00264, EC 1.2.1.3). Catalysed by aldehyde dehydrogenase (NAD+): APA42C_20430.
  (S)-1-Pyrroline-5-carboxylate <=> L-Proline. L-Proline + NAD+ <=> (S)-1-Pyrroline-5-carboxylate + NADH + H+ (R01248, EC 1.5.1.2). Catalysed by pyrroline-5-carboxylate reductase: APA42C_26410.
  1,6-Anhydro-N-acetyl-beta-muramate <=> N-Acetylmuramic acid 6-phosphate. ATP + 1,6-Anhydro-N-acetyl-beta-muramate + H2O <=> ADP + N-Acetylmuramic acid 6-phosphate (R12755, EC 2.7.1.170). Catalysed by anhydro-N-acetylmuramic acid kinase: APA42C_21810.
  Prephenate <=> 3-(4-Hydroxyphenyl)pyruvate. Prephenate + NAD+ <=> 3-(4-Hydroxyphenyl)pyruvate + CO2 + NADH + H+ (R01728, EC 1.3.1.12). Catalysed by cyclohexadieny/prephenate dehydrogenase: APA42C_02020.
  L-Arogenate <=> L-Tyrosine. L-Arogenate + NAD+ <=> L-Tyrosine + CO2 + NADH + H+ (R00732, EC 1.3.1.43). Catalysed by cyclohexadieny/prephenate dehydrogenase: APA42C_02020.
  L-Arogenate <=> L-Phenylalanine. L-Arogenate <=> L-Phenylalanine + H2O + CO2 (R00691, EC 4.2.1.51). Catalysed by prephenate dehydratase: APA42C_11870.
  L-Ornithine <=> Putrescine. L-Ornithine <=> Putrescine + CO2 (R00670, EC 4.1.1.17). Catalysed by ornithine decarboxylase: APA42C_25160.
  Nitrite <=> Ammonia. Ammonia + 3 NAD+ + 2 H2O <=> Nitrite + 3 NADH + 3 H+ (R00787, EC 1.7.1.15). Catalysed by nitrite reductase (NADH) large subunit: APA42C_42110.
  D-Glucose 1-phosphate <=> D-Glucose 6-phosphate (R08639, EC 5.4.2.2). Catalysed by phosphoglucomutase: APA42C_15810.
  Ubiquinone + NADH + H+ => Ubiquinol + NAD+. Ubiquinone + NADH + H+ + 4 H+ <=> Ubiquinol + NAD+ + 4 H+ (R11945, EC 7.1.1.2). Catalysed by NADH-quinone oxidoreductase subunit A: APA42C_16430; NADH-quinone oxidoreductase subunit B: APA42C_16420; NADH-quinone oxidoreductase subunit C: APA42C_16410; NADH-quinone oxidoreductase subunit D: APA42C_16400; NADH-quinone oxidoreductase subunit E: APA42C_16390; NADH-quinone oxidoreductase subunit F: APA42C_16380; NADH-quinone oxidoreductase subunit G: APA42C_16370; NADH-quinone oxidoreductase subunit H: APA42C_16360; NADH-quinone oxidoreductase subunit I: APA42C_16350; NADH-quinone oxidoreductase subunit J: APA42C_16340; NADH-quinone oxidoreductase subunit K: APA42C_16330; NADH-quinone oxidoreductase subunit L: APA42C_16320; NADH-quinone oxidoreductase subunit M: APA42C_07420; NADH-quinone oxidoreductase subunit N: APA42C_16310.
  D-Ribose 5-phosphate <=> 5-Phospho-alpha-D-ribose 1-diphosphate. ATP + D-Ribose 5-phosphate <=> AMP + 5-Phospho-alpha-D-ribose 1-diphosphate (R01049, EC 2.7.6.1). Catalysed by ribose-phosphate pyrophosphokinase: APA42C_04120.
  2-Oxoadipate <=> Glutaryl-CoA. 2-Oxoadipate + CoA + NAD+ <=> Glutaryl-CoA + CO2 + NADH + H+ (R01933, EC 1.2.1.-). Catalysed by dihydrolipoyl dehydrogenase: APA42C_07680, APA42C_12150; 2-oxoglutarate dehydrogenase E2 component (dihydrolipoamide succinyltransferase): APA42C_07670.
  Malonyl-[acyl-carrier protein] + Hexadecanoyl-[acp] <=> 3-Oxostearoyl-[acp]. Hexadecanoyl-[acp] + Malonyl-[acyl-carrier protein] <=> 3-Oxostearoyl-[acp] + Acyl-carrier protein + CO2 (R07762, EC 2.3.1.179). Catalysed by 3-oxoacyl-[acyl-carrier-protein] synthase II: APA42C_11730.
  3-Oxostearoyl-[acp] <=> (3R)-3-Hydroxyoctadecanoyl-[acyl-carrier protein]. 3-Oxostearoyl-[acp] + NADPH + H+ <=> (3R)-3-Hydroxyoctadecanoyl-[acyl-carrier protein] + NADP+ (R07763, EC 1.1.1.100). Catalysed by 3-oxoacyl-[acyl-carrier protein] reductase: APA42C_03300, APA42C_05720, APA42C_11750, APA42C_22030.
  (3R)-3-Hydroxyoctadecanoyl-[acyl-carrier protein] <=> (2E)-Octadecenoyl-[acp]. (3R)-3-Hydroxyoctadecanoyl-[acyl-carrier protein] <=> (2E)-Octadecenoyl-[acp] + H2O (R07764, EC 2.3.1.-, 4.2.1.-). Catalysed by 3-hydroxyacyl-[acyl-carrier-protein] dehydratase: fabZ.
  (2E)-Octadecenoyl-[acp] <=> Octadecanoyl-[acyl-carrier protein]. (2E)-Octadecenoyl-[acp] + NADH + H+ <=> Octadecanoyl-[acyl-carrier protein] + NAD+ (R07765, EC 1.3.1.9). Catalysed by enoyl-[acyl-carrier protein] reductase I: APA42C_11520; enoyl-[acyl-carrier protein] reductase II: APA42C_11280.
  Retinol <=> Retinal. Retinol + NAD+ <=> Retinal + NADH + H+ (R02124, EC 1.1.1.1). Catalysed by S-(hydroxymethyl)glutathione dehydrogenase / alcohol dehydrogenase: APA42C_12700; alcohol dehydrogenase, propanol-preferring: APA42C_00250, APA42C_08590.
  CoA <=> Acyl-carrier protein. CoA + Apo-[acyl-carrier protein] <=> Adenosine 3',5'-bisphosphate + Acyl-carrier protein (R01625, EC 2.7.8.7). Catalysed by holo-[acyl-carrier protein] synthase: APA42C_06460.
  Pantetheine 4'-phosphate <=> Dephospho-CoA. Dephospho-CoA + H2O <=> Pantetheine 4'-phosphate + AMP (R03036, EC 3.6.1.9). Catalysed by nucleoside triphosphate diphosphatase: mazG (APA42C_03320).
  Butanoyl-CoA <=> Acetoacetyl-CoA. Butanoyl-CoA + Acetoacetate <=> Butanoic acid + Acetoacetyl-CoA (R01365, EC 2.8.3.9). Catalysed by acetate CoA/acetoacetate CoA-transferase beta subunit: APA42C_05690.
  Acetoacetyl-CoA <=> Acetoacetate. Acetoacetyl-CoA + Acetate <=> Acetoacetate + Acetyl-CoA (R01359, EC 2.8.3.8). Catalysed by acetate CoA/acetoacetate CoA-transferase beta subunit: APA42C_05690.
  3-Oxopropanoate <=> beta-Alanine. L-Alanine + 3-Oxopropanoate <=> Pyruvate + beta-Alanine (R00907, EC 2.6.1.18). Catalysed by beta-alanine--pyruvate transaminase: APA42C_21580.
  3-Oxopropanoate <=> beta-Alanine. beta-Alanine + 2-Oxoglutarate <=> 3-Oxopropanoate + L-Glutamate (R00908, EC 2.6.1.19). Catalysed by 4-aminobutyrate aminotransferase / (S)-3-amino-2-methylpropionate transaminase / 5-aminovalerate transaminase: APA42C_25330.
  Propanoyl-CoA <=> Propanoyl phosphate. Propanoyl-CoA + Orthophosphate <=> Propanoyl phosphate + CoA (R00921, EC 2.3.1.8). Catalysed by phosphate acetyltransferase: APA42C_14710.
  L-Glutamate <=> L-Glutamine. L-Glutamine + H2O <=> L-Glutamate + Ammonia (R00256, EC 3.5.1.2, 6.3.5.5). Catalysed by carbamoyl-phosphate synthase large subunit: APA42C_09870; carbamoyl-phosphate synthase small subunit: APA42C_09880; phosphoribosylformylglycinamidine synthase subunit PurQ / glutaminase: APA42C_12030.
  L-Glutamate <=> D-Glutamate (R00260, EC 5.1.1.3). Catalysed by glutamate racemase: APA42C_10640.
  2-Oxoglutarate <=> L-Glutamate. 2 L-Glutamate + NADP+ <=> L-Glutamine + 2-Oxoglutarate + NADPH + H+ (R00114, EC 1.4.1.13). Catalysed by glutamate synthase (NADPH) large chain: APA42C_19810; glutamate synthase (NADPH) small chain: APA42C_19820.
  L-Glutamate <=> (S)-1-Pyrroline-5-carboxylate. (S)-1-Pyrroline-5-carboxylate + NAD+ + 2 H2O <=> L-Glutamate + NADH + H+ (R00707, EC 1.2.1.88). Catalysed by RHH-type transcriptional regulator, proline utilization regulon repressor / proline dehydrogenase / delta 1-pyrroline-5-carboxylate dehydrogenase: APA42C_07050.
  (4R)-4-Hydroxy-2-oxoglutarate <=> L-erythro-4-Hydroxyglutamate. L-erythro-4-Hydroxyglutamate + 2-Oxoglutarate <=> (4R)-4-Hydroxy-2-oxoglutarate + L-Glutamate (R05052, EC 2.6.1.1). Catalysed by aspartate aminotransferase: APA42C_19530, APA42C_19540, APA42C_20750.
  L-erythro-4-Hydroxyglutamate <=> L-1-Pyrroline-3-hydroxy-5-carboxylate. L-1-Pyrroline-3-hydroxy-5-carboxylate + NAD+ + 2 H2O <=> L-erythro-4-Hydroxyglutamate + NADH + H+ (R04444, EC 1.2.1.88). Catalysed by RHH-type transcriptional regulator, proline utilization regulon repressor / proline dehydrogenase / delta 1-pyrroline-5-carboxylate dehydrogenase: APA42C_07050.
  L-erythro-4-Hydroxyglutamate <=> L-1-Pyrroline-3-hydroxy-5-carboxylate. L-1-Pyrroline-3-hydroxy-5-carboxylate + NADP+ + 2 H2O <=> L-erythro-4-Hydroxyglutamate + NADPH + H+ (R04445, EC 1.2.1.88). Catalysed by RHH-type transcriptional regulator, proline utilization regulon repressor / proline dehydrogenase / delta 1-pyrroline-5-carboxylate dehydrogenase: APA42C_07050.
  L-erythro-4-Hydroxyglutamate <=> L-4-Hydroxyglutamate semialdehyde. L-erythro-4-Hydroxyglutamate + NADH + H+ <=> L-4-Hydroxyglutamate semialdehyde + NAD+ + H2O (R05051, EC 1.2.1.88). Catalysed by RHH-type transcriptional regulator, proline utilization regulon repressor / proline dehydrogenase / delta 1-pyrroline-5-carboxylate dehydrogenase: APA42C_07050.
  Glycolaldehyde <=> Glycolate. Glycolaldehyde + NAD+ + H2O <=> Glycolate + NADH + H+ (R01333, EC 1.2.1.21). Catalysed by lactaldehyde dehydrogenase / glycolaldehyde dehydrogenase: APA42C_04640.
  Glycine <=> L-Threonine. L-Threonine <=> Glycine + Acetaldehyde (R00751, EC 4.1.2.48). Catalysed by threonine aldolase: APA42C_03700.
  alpha-Aminopropiononitrile <=> Alanine. alpha-Aminopropiononitrile + 2 H2O <=> Alanine + Ammonia (R03542, EC 3.5.5.1). Catalysed by nitrilase: APA42C_41660.
  gamma-Amino-gamma-cyanobutanoate <=> Glutamate. gamma-Amino-gamma-cyanobutanoate + 2 H2O <=> Glutamate + Ammonia (R01887, EC 3.5.5.1). Catalysed by nitrilase: APA42C_41660.
  Acetate <=> Acetyl adenylate. ATP + Acetate <=> Diphosphate + Acetyl adenylate (R00316, EC 6.2.1.1). Catalysed by acetyl-CoA synthetase: APA42C_03620, APA42C_07080.
  Acetyl adenylate <=> Acetyl-CoA. Acetyl adenylate + CoA <=> AMP + Acetyl-CoA (R00236, EC 6.2.1.1). Catalysed by acetyl-CoA synthetase: APA42C_03620, APA42C_07080.
  Acetaldehyde <=> Acetate. Acetaldehyde + NAD+ + H2O <=> Acetate + NADH + H+ (R00710, EC 1.2.1.3). Catalysed by aldehyde dehydrogenase (NAD+): APA42C_20430.
  alpha-D-Ribose 1,2-cyclic phosphate 5-phosphate <=> D-Ribose 1,5-bisphosphate. alpha-D-Ribose 1,2-cyclic phosphate 5-phosphate + H2O <=> D-Ribose 1,5-bisphosphate (R10205, EC 3.1.4.55). Catalysed by phosphoribosyl 1,2-cyclic phosphate phosphodiesterase: APA42C_11490.
  (S)-Lactate <=> Lactoyl-CoA. Lactoyl-CoA + Propanoate <=> (S)-Lactate + Propanoyl-CoA (R01449, EC 2.8.3.1). Catalysed by propionate CoA-transferase: APA42C_05650.
  Methylglyoxal <=> Pyruvate. Methylglyoxal + NAD+ + H2O <=> Pyruvate + NADH + H+ (R00203, EC 1.2.1.22). Catalysed by lactaldehyde dehydrogenase / glycolaldehyde dehydrogenase: APA42C_04640.
  Pyruvate <=> (R)-Lactate. (R)-Lactate + 2 Ferricytochrome c <=> Pyruvate + 2 Ferrocytochrome c + 2 H+ (R00197, EC 1.1.2.4). Catalysed by D-lactate dehydrogenase (cytochrome): APA42C_21930.
  Pyruvate <=> (R)-Lactate. (R)-Lactate + NAD+ <=> Pyruvate + NADH + H+ (R00704, EC 1.1.1.28). Catalysed by D-lactate dehydrogenase (quinone): APA42C_20440.
  Pyruvate <=> L-Cysteine. L-Cysteine + H2O <=> Hydrogen sulfide + Pyruvate + Ammonia (R00782, EC 4.4.1.13). Catalysed by cysteine-S-conjugate beta-lyase: APA42C_11930.
  L-Cystine <=> Thiocysteine. L-Cystine + H2O <=> Pyruvate + Ammonia + Thiocysteine (R02408, EC 4.4.1.13). Catalysed by cysteine-S-conjugate beta-lyase: APA42C_11930.
  L-Cysteate <=> 3-Sulfopyruvate. L-Cysteate + 2-Oxoglutarate <=> 3-Sulfopyruvate + L-Glutamate (R02433, EC 2.6.1.1). Catalysed by aspartate aminotransferase: APA42C_19530, APA42C_19540, APA42C_20750.
  D-Alanine <=> D-Alanyl-D-alanine. ATP + 2 D-Alanine <=> ADP + Orthophosphate + D-Alanyl-D-alanine (R01150, EC 6.3.2.4). Catalysed by D-alanine-D-alanine ligase: APA42C_19020.
  Pyruvate <=> Mercaptopyruvate. Mercaptopyruvate + Thioredoxin <=> Hydrogen sulfide + Pyruvate + Thioredoxin disulfide (R03105, EC 2.8.1.2). Catalysed by thiosulfate/3-mercaptopyruvate sulfurtransferase: APA42C_03780, APA42C_11940.
  Pyruvate <=> Acetate. Pyruvate + Ubiquinone + H2O <=> Acetate + Ubiquinol + CO2 (R03145, EC 1.2.5.1). Catalysed by pyruvate dehydrogenase (quinone): APA42C_20860.
  3-Sulfinylpyruvate <=> 3-Sulfino-L-alanine. 3-Sulfino-L-alanine + 2-Oxoglutarate <=> 3-Sulfinylpyruvate + L-Glutamate (R02619, EC 2.6.1.1). Catalysed by aspartate aminotransferase: APA42C_19530, APA42C_19540, APA42C_20750.
  3-Sulfino-L-alanine <=> Sulfur dioxide. 3-Sulfino-L-alanine <=> L-Alanine + Sulfur dioxide (R00863, EC 4.1.1.12). Catalysed by aspartate 4-decarboxylase: APA42C_04430, APA42C_15490.
  L-Cysteine + [Enzyme]-cysteine <=> [Enzyme]-S-sulfanylcysteine. [Enzyme]-cysteine + L-Cysteine <=> [Enzyme]-S-sulfanylcysteine + L-Alanine (R07460, EC 2.8.1.7). Catalysed by cysteine desulfurase: nifS (APA42C_26010), nifS (APA42C_26020).
  Pyruvate <=> (R)-Lactate. (R)-Lactate + Quinone <=> Pyruvate + Hydroquinone (R11591, EC 1.1.5.12). Catalysed by D-lactate dehydrogenase (quinone): APA42C_20440.
  Mercaptopyruvate <=> L-Cysteine. L-Cysteine + 2-Oxoglutarate <=> Mercaptopyruvate + Glutamate (R00896, EC 2.6.1.1). Catalysed by aspartate aminotransferase: APA42C_19530, APA42C_19540, APA42C_20750.
  Methylglyoxal <=> Hydroxyacetone. Methylglyoxal + NADPH + H+ <=> Hydroxyacetone + NADP+ (R02528, EC 1.1.1.-). Catalysed by NADP-dependent alcohol dehydrogenase: APA42C_40430.
  Phosphoenolpyruvate <=> Pyruvate. Nucleoside triphosphate + Pyruvate <=> NDP + Phosphoenolpyruvate (R02320, EC 2.7.1.40). Catalysed by pyruvate kinase: APA42C_06160.
  2-Oxoglutarate <=> Succinyl-CoA. 2-Oxoglutarate + CoA + NAD+ <=> Succinyl-CoA + CO2 + NADH + H+ (R08549, EC 1.2.1.105). Catalysed by 2-oxoglutarate dehydrogenase E1 component: APA42C_07660; dihydrolipoyl dehydrogenase: APA42C_07680, APA42C_12150; 2-oxoglutarate dehydrogenase E2 component (dihydrolipoamide succinyltransferase): APA42C_07670.
  D-Glutamate <=> D-Glutamine. D-Glutamine + H2O <=> D-Glutamate + Ammonia (R01579, EC 3.5.1.2). Catalysed by phosphoribosylformylglycinamidine synthase subunit PurQ / glutaminase: APA42C_12030.
  (S)-Methylmalonate semialdehyde <=> Methylmalonate. (S)-Methylmalonate semialdehyde + NAD+ + H2O <=> Methylmalonate + NADH + H+ (R03869, EC 1.2.1.3). Catalysed by aldehyde dehydrogenase (NAD+): APA42C_20430.
  (S)-Methylmalonate semialdehyde <=> L-3-Aminoisobutanoate. L-Alanine + (S)-Methylmalonate semialdehyde <=> Pyruvate + L-3-Aminoisobutanoate (R04187, EC 2.6.1.18). Catalysed by beta-alanine--pyruvate transaminase: APA42C_21580.
  (S)-Methylmalonate semialdehyde <=> L-3-Aminoisobutanoate. L-3-Aminoisobutanoate + 2-Oxoglutarate <=> (S)-Methylmalonate semialdehyde + L-Glutamate (R04188, EC 2.6.1.22). Catalysed by 4-aminobutyrate aminotransferase / (S)-3-amino-2-methylpropionate transaminase / 5-aminovalerate transaminase: APA42C_25330.
  D-Phenylalanine <=> Phenylpyruvate. D-Phenylalanine + H2O + Quinone <=> Phenylpyruvate + Ammonia + Hydroquinone (R01374, EC 1.4.5.1). Catalysed by D-amino-acid dehydrogenase: APA42C_06230, APA42C_24980.
  Phenylacetic acid <=> Phenylacetaldehyde. Phenylacetaldehyde + NAD+ + H2O <=> Phenylacetic acid + NADH + H+ (R02536, EC 1.2.1.39). Catalysed by phenylacetaldehyde dehydrogenase: APA42C_22090.
  L-Phenylalanine <=> Phenethylamine. L-Phenylalanine <=> Phenethylamine + CO2 (R00699, EC 4.1.1.28). Catalysed by aromatic-L-amino-acid/L-tryptophan decarboxylase: APA42C_11090.
  4-Hydroxyphenylacetaldehyde <=> 4-Hydroxyphenylacetate. 4-Hydroxyphenylacetaldehyde + NAD+ + H2O <=> 4-Hydroxyphenylacetate + NADH + H+ (R02695, EC 1.2.1.39). Catalysed by phenylacetaldehyde dehydrogenase: APA42C_22090.
  GTP <=> GMP. GTP + H2O <=> GMP + Diphosphate (R00426, EC 3.6.1.9). Catalysed by nucleoside triphosphate diphosphatase: mazG.
  GTP <=> Guanosine 3'-diphosphate 5'-triphosphate. ATP + GTP <=> AMP + Guanosine 3'-diphosphate 5'-triphosphate (R00429, EC 2.7.6.5). Catalysed by GTP diphosphokinase / guanosine-3',5'-bis(diphosphate) 3'-diphosphatase: APA42C_06450.
  Guanosine 3'-diphosphate 5'-triphosphate <=> Guanosine 3',5'-bis(diphosphate). Guanosine 3'-diphosphate 5'-triphosphate + H2O <=> Guanosine 3',5'-bis(diphosphate) + Orthophosphate (R03409, EC 3.6.1.11, 3.6.1.40). Catalysed by exopolyphosphatase / guanosine-5'-triphosphate,3'-diphosphate pyrophosphatase: APA42C_08810, APA42C_14880.
  Guanosine 3',5'-bis(diphosphate) <=> GDP. Guanosine 3',5'-bis(diphosphate) + H2O <=> GDP + Diphosphate (R00336, EC 3.1.7.2). Catalysed by GTP diphosphokinase / guanosine-3',5'-bis(diphosphate) 3'-diphosphatase: APA42C_06450.
  GDP <=> GTP. GTP + Pyruvate <=> GDP + Phosphoenolpyruvate (R00430, EC 2.7.1.40). Catalysed by pyruvate kinase: APA42C_06160.
  GTP <=> 3',5'-Cyclic GMP. GTP <=> 3',5'-Cyclic GMP + Diphosphate (R00434, EC 4.6.1.1). Catalysed by adenylate cyclase: APA42C_08820.
  Guanine <=> GMP. GMP + Diphosphate <=> Guanine + 5-Phospho-alpha-D-ribose 1-diphosphate (R01229, EC 2.4.2.22). Catalysed by xanthine phosphoribosyltransferase: APA42C_17640.
  Xanthine <=> Xanthosine 5'-phosphate. Xanthosine 5'-phosphate + Diphosphate <=> Xanthine + 5-Phospho-alpha-D-ribose 1-diphosphate (R02142, EC 2.4.2.22). Catalysed by xanthine phosphoribosyltransferase: APA42C_17640.
  dGTP <=> dGMP. dGTP + H2O <=> dGMP + Diphosphate (R01855, EC 3.6.1.-). Catalysed by XTP/dITP diphosphohydrolase: APA42C_00620.
  dGTP <=> Deoxyguanosine. dGTP + H2O <=> Deoxyguanosine + Triphosphate (R01856, EC 3.1.5.1). Catalysed by dGTPase: APA42C_21190.
  Tetrahydrofolate <=> 10-Formyltetrahydrofolate. 10-Formyltetrahydrofolate + H2O <=> Formate + Tetrahydrofolate (R00944, EC 3.5.1.10). Catalysed by formyltetrahydrofolate deformylase: APA42C_05510.
  Folinic acid <=> 5,10-Methenyltetrahydrofolate. ATP + Folinic acid + H+ <=> ADP + Orthophosphate + 5,10-Methenyltetrahydrofolate (R02301, EC 6.3.3.2). Catalysed by 5-formyltetrahydrofolate cyclo-ligase: APA42C_02560.
  Tetrahydrofolate <=> 10-Formyltetrahydrofolate. L-Methionyl-tRNA + 10-Formyltetrahydrofolate <=> Tetrahydrofolate + N-Formylmethionyl-tRNA (R03940, EC 2.1.2.9). Catalysed by methionyl-tRNA formyltransferase: APA42C_06730.
  Tetrahydrofolate <=> 5,10-Methenyltetrahydrofolate. 5'-Phosphoribosylglycinamide + 5,10-Methenyltetrahydrofolate + H2O <=> 5'-Phosphoribosyl-N-formylglycinamide + Tetrahydrofolate (R04326, EC 2.1.2.2). Catalysed by phosphoribosylglycinamide formyltransferase 1: APA42C_08770.
  Thiosulfate <=> Sulfite. Thiosulfate + Cyanide ion <=> Sulfite + Thiocyanate (R01931, EC 2.8.1.1). Catalysed by thiosulfate/3-mercaptopyruvate sulfurtransferase: APA42C_03780, APA42C_11940.
  Adenosine <=> Adenine. Adenosine + Orthophosphate <=> Adenine + alpha-D-Ribose 1-phosphate (R01561, EC 2.4.2.1). Catalysed by purine-nucleoside/S-methyl-5'-thioadenosine phosphorylase / adenosine deaminase: APA42C_23010.
  AMP <=> Adenine. AMP + Diphosphate <=> Adenine + 5-Phospho-alpha-D-ribose 1-diphosphate (R00190, EC 2.4.2.7). Catalysed by adenine phosphoribosyltransferase: APA42C_00820.
  ATP <=> AMP. ATP + H2O <=> AMP + Diphosphate (R00087, EC 3.6.1.9). Catalysed by nucleoside triphosphate diphosphatase: mazG.
  ATP <=> 3',5'-Cyclic AMP. ATP <=> 3',5'-Cyclic AMP + Diphosphate (R00089, EC 4.6.1.1). Catalysed by adenylate cyclase: APA42C_08820.
  dATP <=> dADP. dATP + Pyruvate <=> dADP + Phosphoenolpyruvate (R01138, EC 2.7.1.40). Catalysed by pyruvate kinase: APA42C_06160.
  dADP <=> dAMP. ATP + dAMP <=> ADP + dADP (R01547, EC 2.7.4.3). Catalysed by adenylate kinase: APA42C_09520.
  Cob(I)yrinate a,c diamide <=> Adenosyl cobyrinate a,c diamide. Cob(I)yrinate a,c diamide + ATP <=> Adenosyl cobyrinate a,c diamide + Triphosphate (R05220, EC 2.5.1.17). Catalysed by cob(I)alamin adenosyltransferase: APA42C_07140; cob(I)alamin adenosyltransferase: cobOP.
  1-(5'-Phosphoribosyl)-5-amino-4-imidazolecarboxamide <=> 5-Amino-4-imidazolecarboxyamide. 1-(5'-Phosphoribosyl)-5-amino-4-imidazolecarboxamide + Diphosphate <=> 5-Amino-4-imidazolecarboxyamide + 5-Phospho-alpha-D-ribose 1-diphosphate (R04378, EC 2.4.2.7). Catalysed by adenine phosphoribosyltransferase: APA42C_00820.
  Dimethylallyl diphosphate <=> tRNA containing 6-isopentenyladenosine. Dimethylallyl diphosphate + tRNA adenine <=> Diphosphate + tRNA containing 6-isopentenyladenosine (R01122, EC 2.5.1.75). Catalysed by tRNA dimethylallyltransferase: APA42C_19280.
  D-Fructose <=> D-Fructose 6-phosphate. ATP + D-Fructose <=> ADP + D-Fructose 6-phosphate (R00760, EC 2.7.1.4). Catalysed by fructokinase: APA42C_14900.
  D-Fructose 1-phosphate <=> Glycerone phosphate. D-Fructose 1-phosphate <=> Glycerone phosphate + D-Glyceraldehyde (R02568, EC 4.1.2.13). Catalysed by fructose-bisphosphate aldolase, class I: APA42C_02600.
  CTP <=> CMP. CTP + H2O <=> CMP + Diphosphate (R00515, EC 3.6.1.9, 3.6.1.-). Catalysed by nucleoside triphosphate diphosphatase: mazG; nucleoside triphosphate pyrophosphatase: maf (APA42C_19910), maf (APA42C_26800).
  CDP <=> CMP. ATP + CMP <=> ADP + CDP (R00512, EC 2.7.4.25). Catalysed by CMP/dCMP kinase: APA42C_00590.
  dCTP <=> dUTP. dCTP + H2O <=> dUTP + Ammonia (R02325, EC 3.5.4.13). Catalysed by dCTP deaminase: APA42C_03890.
  dUDP <=> dUMP. ATP + dUMP <=> ADP + dUDP (R02098, EC 2.7.4.9). Catalysed by dTMP kinase: APA42C_11450.
  L-Lysine <=> (3S)-3,6-Diaminohexanoate (R00461, EC 5.4.3.2). Catalysed by lysine 2,3-aminomutase: APA42C_02760.
  L-Pipecolate <=> Delta1-Piperideine-2-carboxylate. L-Pipecolate + NAD+ <=> Delta1-Piperideine-2-carboxylate + NADH + H+ (R02201, EC 1.5.1.1). Catalysed by 1-piperideine-2-carboxylate/1-pyrroline-2-carboxylate reductase [NAD(P)H]: APA42C_08140.
  L-Serine <=> 5,10-Methylenetetrahydromethanopterin. L-Serine + 5,6,7,8-Tetrahydromethanopterin <=> 5,10-Methylenetetrahydromethanopterin + Glycine + H2O (R09099, EC 2.1.2.1). Catalysed by glycine hydroxymethyltransferase: APA42C_19360.
  Chitobiose <=> N-Acetyl-D-glucosamine. Chitobiose + H2O <=> 2 N-Acetyl-D-glucosamine (R00022, EC 3.2.1.52). Catalysed by hexosaminidase: APA42C_04270.
  Uroporphyrinogen I <=> Coproporphyrinogen I. Uroporphyrinogen I <=> Coproporphyrinogen I + 4 CO2 (R04972, EC 4.1.1.37). Catalysed by uroporphyrinogen decarboxylase: APA42C_26790.
  Heme <=> Heme O. Heme + H2O + trans,trans-Farnesyl diphosphate <=> Heme O + Diphosphate (R07411, EC 2.5.1.141). Catalysed by heme o synthase: APA42C_16820.
  Heme O <=> Heme A. Heme O + H2O + 2 Acceptor <=> Heme A + 2 Reduced acceptor (R07412, EC 1.17.99.9). Catalysed by heme a synthase: APA42C_00780.
  L-Proline <=> 1-Pyrroline-2-carboxylate. L-Proline + NAD+ <=> 1-Pyrroline-2-carboxylate + NADH + H+ (R01246, EC 1.5.1.1). Catalysed by 1-piperideine-2-carboxylate/1-pyrroline-2-carboxylate reductase [NAD(P)H]: APA42C_08140.
  L-Proline <=> 1-Pyrroline-2-carboxylate. L-Proline + NADP+ <=> 1-Pyrroline-2-carboxylate + NADPH + H+ (R01249, EC 1.5.1.1). Catalysed by 1-piperideine-2-carboxylate/1-pyrroline-2-carboxylate reductase [NAD(P)H]: APA42C_08140.
  Hydroxyproline <=> L-1-Pyrroline-3-hydroxy-5-carboxylate. Hydroxyproline + NAD+ <=> L-1-Pyrroline-3-hydroxy-5-carboxylate + NADH + H+ (R03291, EC 1.5.1.2). Catalysed by pyrroline-5-carboxylate reductase: APA42C_26410.
  Hydroxyproline <=> L-1-Pyrroline-3-hydroxy-5-carboxylate. Hydroxyproline + NADP+ <=> L-1-Pyrroline-3-hydroxy-5-carboxylate + NADPH + H+ (R03293, EC 1.5.1.2). Catalysed by pyrroline-5-carboxylate reductase: APA42C_26410.
  alpha-D-Ribose 1-phosphate <=> D-Ribose 5-phosphate (R01057, EC 5.4.2.2). Catalysed by phosphoglucomutase: APA42C_15810.
  UMP <=> UTP. UTP + H2O <=> UMP + Diphosphate (R00662, EC 3.6.1.9, 3.6.1.-). Catalysed by nucleoside triphosphate diphosphatase: mazG; nucleoside triphosphate pyrophosphatase: maf.
  UMP <=> Uracil. UMP + Diphosphate <=> Uracil + 5-Phospho-alpha-D-ribose 1-diphosphate (R00966, EC 2.4.2.9). Catalysed by uracil phosphoribosyltransferase: APA42C_17660.
  Riboflavin <=> FMN. FMN + H2O <=> Riboflavin + Orthophosphate (R00548, EC 3.1.3.2). Catalysed by 4-phytase / acid phosphatase: APA42C_03230; acid phosphatase (class A): APA42C_15150.
  Thiamin diphosphate <=> Thiamin triphosphate. Thiamin diphosphate + ADP <=> Thiamin triphosphate + AMP (R11319, EC 2.7.4.3). Catalysed by adenylate kinase: APA42C_09520.
  1-Phosphatidyl-D-myo-inositol <=> Inositol 1-phosphate. 1-Phosphatidyl-D-myo-inositol + H2O <=> Inositol 1-phosphate + 1,2-Diacyl-sn-glycerol (R03332, EC 3.1.4.3). Catalysed by phospholipase C: APA42C_15180.
  Inositol 1-phosphate <=> myo-Inositol. Inositol 1-phosphate + H2O <=> myo-Inositol + Orthophosphate (R01185, EC 3.1.3.25). Catalysed by myo-inositol-1(or 4)-monophosphatase: APA42C_11700, APA42C_17820.
  Menaquinone <=> Menaquinol. Menaquinone + H+ + NADH <=> Menaquinol + NAD+ (R02964, EC 1.6.5.2). Catalysed by NAD(P)H dehydrogenase (quinone): APA42C_18620.
  2-Polyprenyl-6-methoxyphenol <=> 2-Polyprenyl-6-methoxy-1,4-benzoquinone. 2-Polyprenyl-6-methoxyphenol + Oxygen <=> 2-Polyprenyl-6-methoxy-1,4-benzoquinone + H2O (R08773, EC 1.14.13.-). Catalysed by 2-octaprenyl-6-methoxyphenol hydroxylase: ubiHF.
  2-Polyprenyl-6-methoxy-1,4-benzoquinone <=> 2-Polyprenyl-3-methyl-6-methoxy-1,4-benzoquinone. 2-Polyprenyl-6-methoxy-1,4-benzoquinone + S-Adenosyl-L-methionine <=> 2-Polyprenyl-3-methyl-6-methoxy-1,4-benzoquinone + S-Adenosyl-L-homocysteine (R08774). Catalysed by demethylmenaquinone methyltransferase / 2-methoxy-6-polyprenyl-1,4-benzoquinol methylase: APA42C_12350.
  Links Ubiquinol and Ubiquinone. 2 Ubiquinol + Oxygen + 4 H+ <=> 2 Ubiquinone + 2 H2O + 4 H+ (R11325, EC 7.1.1.7). Catalysed by cytochrome bd ubiquinol oxidase subunit I: APA42C_15390, APA42C_21500; cytochrome bd ubiquinol oxidase subunit II: APA42C_15380, APA42C_21490.
  Links Ubiquinol and Ubiquinone. 2 Ubiquinol + Oxygen + 8 H+ <=> 2 Ubiquinone + 2 H2O + 8 H+ (R11335, EC 7.1.1.3). Catalysed by cytochrome o ubiquinol oxidase subunit II: APA42C_00900; cytochrome o ubiquinol oxidase subunit I: APA42C_00910.
  meso-2,6-Diaminoheptanedioate <=> UDP-N-acetylmuramoyl-L-alanyl-gamma-D-glutamyl-meso-2,6-diaminopimelate. ATP + UDP-N-acetylmuramoyl-L-alanyl-D-glutamate + meso-2,6-Diaminoheptanedioate <=> ADP + Orthophosphate + UDP-N-acetylmuramoyl-L-alanyl-gamma-D-glutamyl-meso-2,6-diaminopimelate (R02788, EC 6.3.2.13). Catalysed by UDP-N-acetylmuramoyl-L-alanyl-D-glutamate--2,6-diaminopimelate ligase: APA42C_18940.
  UDP-N-acetylmuramoyl-L-alanyl-gamma-D-glutamyl-meso-2,6-diaminopimelate <=> UDP-N-acetylmuramoyl-L-alanyl-D-glutamyl-6-carboxy-L-lysyl-D-alanyl-D-alanine. ATP + UDP-N-acetylmuramoyl-L-alanyl-gamma-D-glutamyl-meso-2,6-diaminopimelate + D-Alanyl-D-alanine <=> ADP + Orthophosphate + UDP-N-acetylmuramoyl-L-alanyl-D-glutamyl-6-carboxy-L-lysyl-D-alanyl-D-alanine (R04617, EC 6.3.2.10). Catalysed by UDP-N-acetylmuramoyl-tripeptide--D-alanyl-D-alanine ligase: APA42C_18950.
  UDP-N-acetylmuramoyl-L-alanyl-D-glutamyl-6-carboxy-L-lysyl-D-alanyl-D-alanine <=> Undecaprenyl-diphospho-N-acetylmuramoyl-L-alanyl-D-glutamyl-meso-2,6-diaminopimeloyl-D-alanyl-D-alanine. UDP-N-acetylmuramoyl-L-alanyl-D-glutamyl-6-carboxy-L-lysyl-D-alanyl-D-alanine + di-trans,poly-cis-Undecaprenyl phosphate <=> UMP + Undecaprenyl-diphospho-N-acetylmuramoyl-L-alanyl-D-glutamyl-meso-2,6-diaminopimeloyl-D-alanyl-D-alanine (R05630, EC 2.7.8.13). Catalysed by phospho-N-acetylmuramoyl-pentapeptide-transferase: APA42C_18960.
  Undecaprenyl-diphospho-N-acetylmuramoyl-L-alanyl-D-glutamyl-meso-2,6-diaminopimeloyl-D-alanyl-D-alanine <=> Undecaprenyl-diphospho-N-acetylmuramoyl-(N-acetylglucosamine)-L-alanyl-D-glutamyl-meso-2,6-diaminopimeloyl-D-alanyl-D-alanine. Undecaprenyl-diphospho-N-acetylmuramoyl-L-alanyl-D-glutamyl-meso-2,6-diaminopimeloyl-D-alanyl-D-alanine + UDP-N-acetyl-alpha-D-glucosamine <=> Undecaprenyl-diphospho-N-acetylmuramoyl-(N-acetylglucosamine)-L-alanyl-D-glutamyl-meso-2,6-diaminopimeloyl-D-alanyl-D-alanine + UDP (R05032, EC 2.4.1.227). Catalysed by UDP-N-acetylglucosamine--N-acetylmuramyl-(pentapeptide) pyrophosphoryl-undecaprenol N-acetylglucosamine transferase: APA42C_18990.
  UDP-glucose <=> D-Glucose 1-phosphate. UDP-glucose + H2O <=> UMP + D-Glucose 1-phosphate (R00287, EC 3.6.1.9). Catalysed by nucleoside triphosphate diphosphatase: mazG.
  alpha,alpha-Trehalose <=> D-Glucose. alpha,alpha-Trehalose + H2O <=> 2 D-Glucose (R00010, EC 3.2.1.28). Catalysed by alpha,alpha-trehalase: APA42C_12690.
  UDP-glucose <=> alpha,alpha'-Trehalose 6-phosphate. UDP-glucose + alpha-D-Glucose 6-phosphate <=> UDP + alpha,alpha'-Trehalose 6-phosphate (R02737, EC 2.4.1.15). Catalysed by trehalose 6-phosphate synthase: APA42C_02340.
  alpha,alpha'-Trehalose 6-phosphate <=> alpha,alpha-Trehalose. alpha,alpha'-Trehalose 6-phosphate + H2O <=> alpha,alpha-Trehalose + Orthophosphate (R02778, EC 3.1.3.12). Catalysed by trehalose 6-phosphate phosphatase: APA42C_02330.
  D-Glucuronolactone <=> D-Glucarate. D-Glucuronolactone + NAD+ + 2 H2O <=> D-Glucarate + NADH + H+ (R02957, EC 1.2.1.3). Catalysed by aldehyde dehydrogenase (NAD+): APA42C_20430.
  O-Succinyl-L-homoserine <=> L-Homocysteine. O-Succinyl-L-homoserine + Hydrogen sulfide <=> L-Homocysteine + Succinate (R01288, EC 2.5.1.-). Catalysed by O-succinylhomoserine sulfhydrylase: APA42C_18390.
  Indole-3-acetaldehyde <=> Indole-3-acetate. Indole-3-acetaldehyde + NAD+ + H2O <=> Indole-3-acetate + NADH + H+ (R02678, EC 1.2.1.3). Catalysed by aldehyde dehydrogenase (NAD+): APA42C_20430.
  3-Indoleacetonitrile <=> Indole-3-acetate. 3-Indoleacetonitrile + 2 H2O <=> Indole-3-acetate + Ammonia (R03093, EC 3.5.5.1). Catalysed by nitrilase: APA42C_41660.
  3,4-Dihydroxyphenylacetaldehyde <=> 3,4-Dihydroxyphenylacetate. 3,4-Dihydroxyphenylacetaldehyde + NAD+ + H2O <=> 3,4-Dihydroxyphenylacetate + NADH + H+ (R03300, EC 1.2.1.39). Catalysed by phenylacetaldehyde dehydrogenase: APA42C_22090.
  3-Hydroxyanthranilate <=> Cinnavalininate. 2 3-Hydroxyanthranilate + 4 Oxygen <=> Cinnavalininate + 2 Superoxide + 2 Hydrogen peroxide + 2 H+ (R02670, EC 1.11.1.6). Catalysed by catalase: APA42C_13180.
  Nicotinate D-ribonucleotide <=> Nicotinate. Nicotinate D-ribonucleotide + Diphosphate + ADP + Orthophosphate <=> Nicotinate + 5-Phospho-alpha-D-ribose 1-diphosphate + ATP + H2O + H+ (R01724, EC 6.3.4.21). Catalysed by nicotinate phosphoribosyltransferase: APA42C_19160.
  Nicotinate <=> Nicotinamide. Nicotinamide + H2O <=> Nicotinate + Ammonia (R01268, EC 3.5.1.19). Catalysed by nicotinamidase/pyrazinamidase: APA42C_19190.
